One subsystem of Path2Models BMID000000142396, a genome-scale metabolic model of Mycobacterium tuberculosis UT205: 8 reactions and 5 genes.
The model assigns no subsystems; reactions are grouped by the KEGG pathway of their KEGG reaction, so a group may be only a fragment of its pathway. Arrows are two-way because the pipeline did not curate directions.

reaction | equation | compartment | EC | gene rule | PMID
Pyridoxamine:oxygen oxidoreductase (deaminating) | H2O + dioxygen + pyridoxaminium(1+) <-> NH4(+) + hydrogen peroxide + pyridoxal | intracellular | 1.4.3.5 | UDA_2607 | -
Pyridoxamine-5'-phosphate:oxygen oxidoreductase (deaminating) | H2O + pyridoxamine 5'-phosphate(1-) + dioxygen <-> NH4(+) + pyridoxal 5'-phosphate + hydrogen peroxide | intracellular | 1.4.3.5 | UDA_2607 | -
Pyridoxal 5-phosphate synthase | H(+) + pyridoxal 5'-phosphate + 3 H2O + L-glutamate + phosphate <-> D-ribulose 5-phosphate(2-) + L-glutamine zwitterion + D-glyceraldehyde 3-phosphate | intracellular | 4.3.3.6 | UDA_2604c or UDA_2606c | -
Pyridoxine 5-phosphate:oxygen oxidoreductase | dioxygen + pyridoxine 5'-phosphate(2-) <-> pyridoxal 5'-phosphate + hydrogen peroxide | intracellular | 1.4.3.5 | UDA_2607 | -
Pyridoxine:oxygen oxidoreductase (deaminating) | dioxygen + pyridoxine <-> hydrogen peroxide + pyridoxal | intracellular | 1.1.3.12, 1.4.3.5 | UDA_2607 | -
Pyridoxine:NADP+ 4-oxidoreductase | H(+) + pyridoxal + NADPH <-> pyridoxine + NADP(+) | intracellular | 1.1.1.65 | UDA_2607 | -
O-Phospho-4-hydroxy-L-threonine phospho-lyase (adding water) | H2O + 4-(phosphonooxy)-L-threonine <-> 4-hydroxy-L-threonine + phosphate | intracellular | 4.2.3.1 | UDA_1295 | -
O-Phospho-4-hydroxy-L-threonine:2-oxoglutarate aminotransferase | 2-oxoglutarate + 4-(phosphonooxy)-L-threonine <-> (R)-3-hydroxy-2-oxo-4-(phosphonatoooxy)butanoate + L-glutamate | intracellular | 2.6.1.52 | UDA_0884c | -

Genes: UDA_2604c, UDA_2606c, UDA_2607, UDA_1295, UDA_0884c

Subsystem: Vitamin B6 metabolism